AGORA2 Enterococcus faecium EnGen0323: Cell wall biosynthesis
Organism: Enterococcus faecium EnGen0323
68 reactions and 43 genes.

reaction | equation | compartment | EC | gene rule | PMID
dTDP-4-amino-4,6-dideoxy-D-glucose ammonia-lyase(dTDP-3-oxo-4,6-dideoxy-D-glucose-forming) | dTDP-4-amino-4,6-dideoxy-D-galactose ⇌ dTDP-3-oxo-4,6-dideoxy-D-glucose + Ammonium | cytosol | - | UKO_RS08405 or E6A31_RS09245 | -
R07384 | CMP + 2 H+ + Plasmenylethanolamine ⇌ 1-Alkenyl-2-acylglycerol + CDP-ethanolamine(1-) | cytosol | - | UKO_RS06030 or mraY | -
CDP-glycerol polyglycerophosphate glycerophosphotransferase | N-Acetyl-beta-D-mannosaminyl-1,4-N-acetyl-D- glucosaminyldiphosphoundecaprenol + 45 CDPglycerol ⇌ 45 CMP + 45 H+ + Prenol-45n teichoic acid | cytosol | - | - | -
D-alanine-polyphosphoribitol ligase | 45 D-alanine + 45 ATP + Prenol-45n teichoic acid → 45 AMP + 45 H2O + 45 Diphosphate + Prenol-45n teichoic acid-alanine substituted | cytosol | - | UKO_RS06235 and UKO_RS06225 and (UKO_RS06230 or dltC) and (UKO_RS06245 or UKO_RS06240) | -
Teichoic acid D-alanine substituted export | Peptidoglycan polymer (n-1 subunits) + Prenol-45n teichoic acid-alanine substituted ⇌ glycerol teichoic acid (n=45), linked, D-ala substituted + Undecaprenyl phosphate | cytosol | - | (UKO_RS05530 or UKO_RS09980) and UKO_RS05535 | -
UDP-N-acetylglucosamine:undecaprenylphosphate N-acetylglucosamine -1-phosphate transferase | UDP-N-acetyl-alpha-D-glucosamine(2-) + Undecaprenyl phosphate → UMP + Undecaprenyl diphospho N-acetyl-glucosamine | cytosol | 2.7.8.33 | UKO_RS05595 | -
Minor teichoic acid synthesis (n=30) | H2O + 30 UDP-N-acetyl-D-galactosamine(2-) + 30 UDPglucose ⇌ minor teichoic acid (acetylgalactosamine glucose phosphate, n=30) + 30 UDP + 30 UMP | cytosol | - | - | -
phospho-N-acetylmuramoyl-pentapeptide-transferase (gamma-glutamate) | UDP-N-acetylmuramoyl-L-alanyl-gamma-D-glutamyl-L-lysyl-D-alanyl-D-alanine + Undecaprenyl phosphate → Undecaprenyl-diphospho-N-acetylmuramoyl-L-alanyl-gamma-D-glutamyl-L-lysyl-D-alanyl-D-alanine + UMP | cytosol | 2.7.8.13 | mraY or UKO_RS06030 | -
UDP-N-acetylglucosamine-N-acetylmuramyl-(pentapeptide)pyrophosphoryl-undecaprenol N-acetylglucosamine transferase | Undecaprenyl-diphospho-N-acetylmuramoyl-L-alanyl-gamma-D-glutamyl-L-lysyl-D-alanyl-D-alanine + UDP-N-acetyl-alpha-D-glucosamine(2-) → H+ + Undecaprenyl-diphospho-N-acetylmuramoyl-(N-acetylglucosamine)-L-alanyl-gamma-D-glutamyl-L-lysyl-D-alanyl-D-alanine + UDP | cytosol | 2.4.1.227 | murG or UKO_RS06020 | -
glutamine synthetase (uaaGgla) | ATP + Ammonium + Undecaprenyl-diphospho-N-acetylmuramoyl-(N-acetylglucosamine)-L-alanyl-gamma-D-glutamyl-L-lysyl-D-alanyl-D-alanine → ADP + H+ + phosphate + Undecaprenyl-diphospho-N-acetylmuramoyl-(N-acetylglucosamine)-L-alanyl-D-isoglutaminyl-L-lysyl-D-alanyl-D-alanine | cytosol | 6.3.1.2 | UKO_RS06405 | -
phospho-N-acetylmuramoyl-pentapeptide-transferase (meso-2,6-diaminopimelate) | Undecaprenyl phosphate + UDP-N-acetylmuramoyl-L-alanyl-D-glutamyl-meso-2,6-diaminopimeloyl-D-alanyl-D-alanine → Undecaprenyl-diphospho-N-acetylmuramoyl-L-alanyl-D-glutamyl-meso-2,6-diaminopimeloyl-D-alanyl-D-alanine + UMP | cytosol | 2.7.8.13 | UKO_RS06030 or mraY | -
UDP-N-acetylglucosamine-N-acetylmuramyl-(pentapeptide)pyrophosphoryl-undecaprenol N-acetylglucosamine transferase | UDP-N-acetyl-alpha-D-glucosamine(2-) + Undecaprenyl-diphospho-N-acetylmuramoyl-L-alanyl-D-glutamyl-meso-2,6-diaminopimeloyl-D-alanyl-D-alanine → H+ + Undecaprenyl-diphospho-N-acetylmuramoyl-(N-acetylglucosamine)-L-ala-D-glu-meso-2,6-diaminopimeloyl-D-ala-D-ala + UDP | cytosol | 2.4.1.227 | murG or UKO_RS06020 | -
glutamine synthetase (uaagmda) | ATP + Ammonium + Undecaprenyl-diphospho-N-acetylmuramoyl-(N-acetylglucosamine)-L-ala-D-glu-meso-2,6-diaminopimeloyl-D-ala-D-ala → ADP + H+ + phosphate + Undecaprenyl-diphospho-N-acetylmuramoyl-(N-acetylglucosamine)-L-alanyl-D-glutaminyl-meso-2,6-diaminopimeloyl-D-alanyl-D-alanine | cytosol | 6.3.1.2 | UKO_RS06405 | -
Peptidoglycan subunit synthesis | Peptidoglycan polymer (n-1 subunits) + H+ + Undecaprenyl-diphospho-N-acetylmuramoyl-(N-acetylglucosamine)-L-ala-D-glu-meso-2,6-diaminopimeloyl-D-ala-D-ala → Peptidoglycan polymer (n subunits) + CO2 + Undecaprenyl diphosphate | cytosol | - | UKO_RS07985 or UKO_RS17650 or UKO_RS11575 | -
undecaprenyl-diphosphatase | H2O + Undecaprenyl diphosphate → H+ + phosphate + Undecaprenyl phosphate | cytosol | 3.6.1.27 | E6A31_RS05850 or UKO_RS18015 | -
Teichoic acid glucose substituted export | Peptidoglycan polymer (n-1 subunits) + Prenol-45n teichoic acid-glucose substituted ⇌ glycerol teichoic acid (n=45), linked, glucose substituted + Undecaprenyl phosphate | cytosol | - | (UKO_RS09980 or UKO_RS05530) and UKO_RS05535 | -
Teichoic acid unsubstituted export | Peptidoglycan polymer (n-1 subunits) + Prenol-45n teichoic acid ⇌ glycerol teichoic acid (n=45), linked, unsubstituted + Undecaprenyl phosphate | cytosol | - | (UKO_RS05530 or UKO_RS09980) and UKO_RS05535 | -
Polyglycerol-phosphate alpha-glucosyltransferase | Prenol-45n teichoic acid + 45 UDPglucose ⇌ 45 H+ + Prenol-45n teichoic acid-glucose substituted + 45 UDP | cytosol | - | UKO_RS07775 | -
Ethanolamine ammonia-lyase | Ethanolamine → Acetaldehyde + Ammonium | cytosol | 4.3.1.7 | purB or UKO_RS18250 | -
glucosamine-1-phosphate N-acetyltransferase | Acetyl-CoA + D-Glucosamine 1-phosphate → N-Acetyl-D-glucosamine 1-phosphate + CoA + H+ | cytosol | 2.3.1.157 | 1158651.3.515_5_4.peg | -
glutamine synthetase (uaaAgld) | ATP + Ammonium + Undecaprenyl-diphospho-N-acetylmuramoyl-(N-acetylglucosamine)-L-alanyl-D-glutamyl-L-lysyl-D-alanyl-D-alanine → ADP + H+ + phosphate + Undecaprenyl-diphospho-N-acetylmuramoyl-(N-acetylglucosamine)-L-alanyl-D-glutaminyl-L-lysyl-D-alanyl-D-alanine | cytosol | 6.3.1.2 | UKO_RS06405 | -
Hexadecanoyl(palmitoyl)-glycerol-3-phosphate O-acyltransferase | Glycerol 3-phosphate + fa6coa,Iso-C16:0 CoA Isohexadecanoyl-CoA ⇌ 1-hexadecanoyl-sn-glycerol 3-phosphate + CoA | cytosol | - | plsY or (UKO_RS18560 and UKO_RS04545) | -
isoheptadecanoyl-UDP-glucosyltransferase (monoglucosyl) | 1,2-Diisoheptadecanoyl-sn-glycerol + UDPglucose ⇌ H+ + Monoglucosyl-1,2 diisoheptadecanoylglycerol + UDP | cytosol | - | - | -
isoheptadecanoyl-UDP-glucosyltransferase (diglucosyl) | Monoglucosyl-1,2 diisoheptadecanoylglycerol + UDPglucose ⇌ Diglucosyl-1,2 diisoheptadecanoylglycerol + H+ + UDP | cytosol | - | - | -
isoheptadecanoyl-lipoteichoic acid synthesis (n=24), linked, unsubstituted | 24 CDPglycerol + Diglucosyl-1,2 diisoheptadecanoylglycerol ⇌ 24 CMP + 24 H+ + Isoheptadecanoyllipoteichoic acid (n=24), linked, unsubstituted | cytosol | 2.7.8.12 | - | -
Isoheptadecanoyl-lipoteichoic acid synthesis n=24 linked glucose substituted | Isoheptadecanoyllipoteichoic acid (n=24), linked, unsubstituted + 24 UDPglucose ⇌ 24 H+ + Isoheptadecanoyllipoteichoic acid (n=24), linked, glucose substituted + 24 UDP | cytosol | - | UKO_RS07775 | -
Isoheptadecanoyl-lipoteichoic acid synthesis n=24 unlinked D-alanine substituted | 24 D-alanine + 24 ATP + Isoheptadecanoyllipoteichoic acid (n=24), linked, unsubstituted → 24 AMP + 24 H2O + Isoheptadecanoyllipoteichoic acid (n=24), linked, D-alanine substituted + 24 Diphosphate | cytosol | - | UKO_RS06225 | -
isoheptadecanoyl-lipoteichoic acid synthesis (n=24), linked, N-acetylglucosamine substituted | Isoheptadecanoyllipoteichoic acid (n=24), linked, unsubstituted + 24 UDP-N-acetyl-alpha-D-glucosamine(2-) ⇌ 24 H+ + Isoheptadecanoyllipoteichoic acid (n=24), linked, N-acetyl-D-glucosamine + 24 UDP | cytosol | 2.7.8.- | UKO_RS05595 | -
phosphoglucosamine mutase | D-Glucosamine 1-phosphate ⇌ D-Glucosamine 6-phosphate | cytosol | 5.4.2.10 | 1158651.3.1035_3.peg or 1158651.3.2116_3.peg | -
Stearoyl-glycerol-3-phosphate O-acyltransferase | Glycerol 3-phosphate + Stearoyl-CoA (n-C18:0CoA) → 1-octadecanoyl-sn-glycerol 3-phosphate + CoA | cytosol | - | plsY or (UKO_RS18560 and UKO_RS04545) | -
Stearoyl-UDP-glucosyltransferase monoglucosyl | 1,2-Diacyl-sn-glycerol (dioctadecanoyl, n-C18:0) + UDPglucose → H+ + Monoglucosyl-1,2 distearoylglycerol + UDP | cytosol | - | - | -
Stearoyl-UDP-glucosyltransferase diglucosyl | Monoglucosyl-1,2 distearoylglycerol + UDPglucose → Diglucosyl-1,2 distearoylglycerol + H+ + UDP | cytosol | - | - | -
stearoyl-lipoteichoic acid synthesis (n=24), linked, unsubstituted | 24 CDPglycerol + Diglucosyl-1,2 distearoylglycerol ⇌ 24 CMP + 24 H+ + Stearoyllipoteichoic acid (n=24), linked, unsubstituted | cytosol | 2.7.8.12 | - | -
Stearoyl-lipoteichoic acsd synthesis n=24 linked glucose substituted | Stearoyllipoteichoic acid (n=24), linked, unsubstituted + 24 UDPglucose ⇌ 24 H+ + Stearoyllipoteichoic acid (n=24), linked, glucose substituted + 24 UDP | cytosol | - | UKO_RS07775 | -
Stearoyl-lipoteichoic acid synthesis n=24 unlinked D-alanine substituted | 24 D-alanine + 24 ATP + Stearoyllipoteichoic acid (n=24), linked, unsubstituted → 24 AMP + 24 H2O + 24 Diphosphate + Stearoyllipoteichoic acid (n=24), linked, D-alanine substituted | cytosol | - | UKO_RS06225 | -
stearoyl-lipoteichoic acid synthesis (n=24), linked, N-acetylglucosamine substituted | Stearoyllipoteichoic acid (n=24), linked, unsubstituted + 24 UDP-N-acetyl-alpha-D-glucosamine(2-) ⇌ 24 H+ + Stearoyllipoteichoic acid (n=24), linked, N-acetyl-D-glucosamine + 24 UDP | cytosol | 2.7.8.- | UKO_RS05595 | -
Tetradecanoyl-CoA(myristoyl)-glycerol-3-phosphate O-acyltransferase | Glycerol 3-phosphate + Tetradecanoyl-CoA (n-C14:0CoA) ⇌ 1-tetradecanoyl-sn-glycerol 3-phosphate + CoA | cytosol | - | plsY or (UKO_RS04545 and UKO_RS18560) | -
DTDP-4-Dehydrorhamnose 3, 5-Epimerase | dTDP-4-dehydro-6-deoxy-alpha-D-glucose(2-) → dTDP-4-dehydro-6-deoxy-L-mannose(2-) | cytosol | 5.1.3.13 | rfbC or UKO_RS05570 | -
anteisoheptadecanoyl-lipoteichoic acid synthesis (n=24), linked, unsubstituted | 24 CDPglycerol + Diglucosyl-1,2 dianteisoheptadecanoylglycerol ⇌ Anteisoheptadecanoyllipoteichoic acid (n=24), linked, unsubstituted + 24 CMP + 24 H+ | cytosol | 2.7.8.12 | - | -
Anteisoheptadecanoyl-lipoteichoic acid synthesis n=24 linked glucose substituted | Anteisoheptadecanoyllipoteichoic acid (n=24), linked, unsubstituted + 24 UDPglucose ⇌ Anteisoheptadecanoyllipoteichoic acid (n=24), linked, glucose substituted + 24 H+ + 24 UDP | cytosol | - | UKO_RS07775 | -
Anteisoheptadecanoyl-lipoteichoic acid synthesis n=24 unlinked D-alanine substituted | Anteisoheptadecanoyllipoteichoic acid (n=24), linked, unsubstituted + 24 D-alanine + 24 ATP → Anteisoheptadecanoyllipoteichoic acid (n=24), linked, D-alanine substituted + 24 AMP + 24 H2O + 24 Diphosphate | cytosol | - | UKO_RS06225 | -
anteisoheptadecanoyl-lipoteichoic acid synthesis (n=24), linked, N-acetylglucosamine substituted | Anteisoheptadecanoyllipoteichoic acid (n=24), linked, unsubstituted + 24 UDP-N-acetyl-alpha-D-glucosamine(2-) ⇌ Anteisoheptadecanoyllipoteichoic acid (n=24), linked, N-acetyl-D-glucosamine + 24 H+ + 24 UDP | cytosol | 2.7.8.- | UKO_RS05595 | -
Myristoyl-lipoteichoic acid synthesis n=24 linked glucose substituted | Myristoyllipoteichoic acid (n=24), linked, unsubstituted + 24 UDPglucose ⇌ 24 H+ + Myristoyllipoteichoic acid (n=24), linked, glucose substituted + 24 UDP | cytosol | - | UKO_RS07775 | -
Palmitoyl-lipoteichoic acid synthesis n=24 linked glucose substituted | Palmitoyllipoteichoic acid (n=24), linked, unsubstituted + 24 UDPglucose ⇌ 24 H+ + Palmitoyllipoteichoic acid (n=24), linked, glucose substituted + 24 UDP | cytosol | - | UKO_RS07775 | -
Anteisopentadecanoyl-lipoteichoic acid synthesis n=24 linked glucose substituted | Anteisopentadecanoyllipoteichoic acid (n=24), linked, unsubstituted + 24 UDPglucose ⇌ Anteisopentadecanoyllipoteichoic acid (n=24), linked, glucose substituted + 24 H+ + 24 UDP | cytosol | - | UKO_RS07775 | -
Isotetradecanoyl-lipoteichoic acid synthesis n=24 linked glucose substituted | Isotetradecanoyllipoteichoic acid (n=24), linked, unsubstituted + 24 UDPglucose ⇌ 24 H+ + Isotetradecanoyllipoteichoic acid (n=24), linked, glucose substituted + 24 UDP | cytosol | - | UKO_RS07775 | -
Isopentadecanoyl-lipoteichoic acid synthesis n=24 linked glucose substituted | Isopentadecanoyllipoteichoic acid (n=24), linked, unsubstituted + 24 UDPglucose ⇌ 24 H+ + Isopentadecanoyllipoteichoic acid (n=24), linked, glucose substituted + 24 UDP | cytosol | - | UKO_RS07775 | -
Isohexadecanoyl-lipoteichoic acid synthesis n=24 linked glucose substituted | Isohexadecanoyllipoteichoic acid (n=24), linked, unsubstituted + 24 UDPglucose ⇌ 24 H+ + Isohexadecanoyllipoteichoic acid (n=24), linked, glucose substituted + 24 UDP | cytosol | - | UKO_RS07775 | -
Myristoyl-lipoteichoic acid synthesis n=24 unlinked D-alanine substituted | 24 D-alanine + 24 ATP + Myristoyllipoteichoic acid (n=24), linked, unsubstituted → 24 AMP + 24 H2O + Myristoyllipoteichoic acid (n=24), linked, D-alanine substituted + 24 Diphosphate | cytosol | - | UKO_RS06225 | -
Palmitoyl-lipoteichoic acid synthesis n=24 unlinked D-alanine substituted | 24 D-alanine + 24 ATP + Palmitoyllipoteichoic acid (n=24), linked, unsubstituted → 24 AMP + 24 H2O + Palmitoyllipoteichoic acid (n=24), linked, D-alanine substituted + 24 Diphosphate | cytosol | - | UKO_RS06225 | -
Anteisopentadecanoyl-lipoteichoic acid synthesis n=24 unlinked D-alanine substituted | Anteisopentadecanoyllipoteichoic acid (n=24), linked, unsubstituted + 24 D-alanine + 24 ATP → Anteisopentadecanoyllipoteichoic acid (n=24), linked, D-alanine substituted + 24 AMP + 24 H2O + 24 Diphosphate | cytosol | - | UKO_RS06225 | -
Isotetradecanoyl-lipoteichoic acid synthesis n=24 unlinked D-alanine substituted | 24 D-alanine + 24 ATP + Isotetradecanoyllipoteichoic acid (n=24), linked, unsubstituted → 24 AMP + 24 H2O + Isotetradecanoyllipoteichoic acid (n=24), linked, D-alanine substituted + 24 Diphosphate | cytosol | - | UKO_RS06225 | -
Isopentadecanoyl-lipoteichoic acid synthesis n=24 unlinked D-alanine substituted | 24 D-alanine + 24 ATP + Isopentadecanoyllipoteichoic acid (n=24), linked, unsubstituted → 24 AMP + 24 H2O + Isopentadecanoyllipoteichoic acid (n=24), linked, D-alanine substituted + 24 Diphosphate | cytosol | - | UKO_RS06225 | -
Isohexadecanoyl-lipoteichoic acid synthesis n=24 unlinked D-alanine substituted | 24 D-alanine + 24 ATP + Isohexadecanoyllipoteichoic acid (n=24), linked, unsubstituted → 24 AMP + 24 H2O + Isohexadecanoyllipoteichoic acid (n=24), linked, D-alanine substituted + 24 Diphosphate | cytosol | - | UKO_RS06225 | -
myristoyl-lipoteichoic acid synthesis (n=24), linked, N-acetylglucosamine substituted | Myristoyllipoteichoic acid (n=24), linked, unsubstituted + 24 UDP-N-acetyl-alpha-D-glucosamine(2-) ⇌ 24 H+ + Myristoyllipoteichoic acid (n=24), linked, N-acetyl-D-glucosamine + 24 UDP | cytosol | 2.7.8.- | UKO_RS05595 | -
palmitoyl-lipoteichoic acid synthesis (n=24), linked, N-acetylglucosamine substituted | Palmitoyllipoteichoic acid (n=24), linked, unsubstituted + 24 UDP-N-acetyl-alpha-D-glucosamine(2-) ⇌ 24 H+ + Palmitoyllipoteichoic acid (n=24), linked, N-acetyl-D-glucosamine + 24 UDP | cytosol | 2.7.8.- | UKO_RS05595 | -
anteisopentadecanoyl-lipoteichoic acid synthesis (n=24), linked, N-acetylglucosamine substituted | Anteisopentadecanoyllipoteichoic acid (n=24), linked, unsubstituted + 24 UDP-N-acetyl-alpha-D-glucosamine(2-) ⇌ Anteisopentadecanoyllipoteichoic acid (n=24), linked, N-acetyl-D-glucosamine + 24 H+ + 24 UDP | cytosol | 2.7.8.- | UKO_RS05595 | -
isotetradecanoyl-lipoteichoic acid synthesis (n=24), linked, N-acetylglucosamine substituted | Isotetradecanoyllipoteichoic acid (n=24), linked, unsubstituted + 24 UDP-N-acetyl-alpha-D-glucosamine(2-) ⇌ 24 H+ + Isotetradecanoyllipoteichoic acid (n=24), linked, N-acetyl-D-glucosamine + 24 UDP | cytosol | 2.7.8.- | UKO_RS05595 | -
isopentadecanoyl-lipoteichoic acid synthesis (n=24), linked, N-acetylglucosamine substituted | Isopentadecanoyllipoteichoic acid (n=24), linked, unsubstituted + 24 UDP-N-acetyl-alpha-D-glucosamine(2-) ⇌ 24 H+ + Isopentadecanoyllipoteichoic acid (n=24), linked, N-acetyl-D-glucosamine + 24 UDP | cytosol | 2.7.8.- | UKO_RS05595 | -
isohexadecanoyl-lipoteichoic acid synthesis (n=24), linked, N-acetylglucosamine substituted | Isohexadecanoyllipoteichoic acid (n=24), linked, unsubstituted + 24 UDP-N-acetyl-alpha-D-glucosamine(2-) ⇌ 24 H+ + Isohexadecanoyllipoteichoic acid (n=24), linked, N-acetyl-D-glucosamine + 24 UDP | cytosol | 2.7.8.- | UKO_RS05595 | -
UDP-N-acetylenolpyruvoylglucosamine reductase | H+ + NADPH + UDP-N-acetyl-3-O-(1-carboxyvinyl)-D-glucosamine → NADP+ + UDP-N-acetylmuramate | cytosol | 1.1.1.158 | UKO_RS06570 or murB | -
UDP-N-acetylmuramoyl-L-alanine synthetase | L-alanine + ATP + UDP-N-acetylmuramate → ADP + H+ + phosphate + UDP-N-acetylmuramoyl-L-alanine | cytosol | 6.3.2.8 | UKO_RS16500 | -
UDP-N-acetylmuramoyl-L-alanyl-D-glutamate synthetase | ATP + D-Glutamate + UDP-N-acetylmuramoyl-L-alanine → ADP + H+ + phosphate + UDP-N-acetylmuramoyl-L-alanyl-D-glutamate | cytosol | 6.3.2.9 | murD or UKO_RS06025 | -
UDP-N-acetylmuramoyl-L-alanyl-D-glutamate:L-lysine ligase | ATP + L-lysine + UDP-N-acetylmuramoyl-L-alanyl-D-glutamate ⇌ ADP + H+ + phosphate + UDP-N-acetylmuramoyl-L-alanyl-alpha-D-glutamyl-L-lysine | cytosol | - | E6A31_RS08000 or UKO_RS15800 | -
UDP-N-acetylmuramoyl-L-alanyl-D-glutamyl-meso-2,6-diaminopimelate synthetase | meso-2,6-Diaminoheptanedioate + ATP + UDP-N-acetylmuramoyl-L-alanyl-D-glutamate → ADP + H+ + phosphate + UDP-N-acetylmuramoyl-L-alanyl-D-gamma-glutamyl-meso-2,6-diaminopimelate | cytosol | 6.3.2.13 | E6A31_RS09935 | -
UDP-N-acetylmuramoyl-L-alanyl-D-glutamyl-meso-2,6-diaminopimeloyl-D-alanyl-D-alanine synthetase | D-Alanyl-D-alanine + ATP + UDP-N-acetylmuramoyl-L-alanyl-D-gamma-glutamyl-meso-2,6-diaminopimelate → ADP + H+ + phosphate + UDP-N-acetylmuramoyl-L-alanyl-D-glutamyl-meso-2,6-diaminopimeloyl-D-alanyl-D-alanine | cytosol | 6.3.2.15 | WP_002317074.1 | -
UDP-N-acetylmuramate:NADP+ oxidoreductase | H+ + NADH + UDP-N-acetyl-3-O-(1-carboxyvinyl)-D-glucosamine → NAD+ + UDP-N-acetylmuramate | cytosol | - | murB | -
Undecaprenyl diphosphate synthase | Farnesyl diphosphate + 8 Isopentenyl diphosphate → 8 Diphosphate + Undecaprenyl diphosphate | cytosol | 2.5.1.31 | UKO_RS15945 | -

Genes: UKO_RS05595, UKO_RS08405, E6A31_RS09245, UKO_RS06235, UKO_RS06225, UKO_RS06230, dltC, UKO_RS06245, UKO_RS06240, E6A31_RS08000, UKO_RS15800, UKO_RS06030, mraY, purB, UKO_RS18250, 1158651.3.515_5_4.peg, UKO_RS06405, plsY, UKO_RS18560, UKO_RS04545, UKO_RS07985, UKO_RS17650, UKO_RS11575, 1158651.3.1035_3.peg, 1158651.3.2116_3.peg, UKO_RS07775, rfbC, UKO_RS05570, UKO_RS05530, UKO_RS09980, UKO_RS05535, E6A31_RS09935, murG, UKO_RS06020, murD, UKO_RS06025, UKO_RS16500, UKO_RS06570, murB, E6A31_RS05850, UKO_RS18015, UKO_RS15945, WP_002317074.1